Gut microbiome atlas model msp_1981: Butanoate metabolism
Organism: Prevotella sp. UBA7263 & UBA7283 & RUG423 & RUG136 & RUG144 (metagenomic species pangenome msp_1981)
7 reactions.
The model file names no subsystems; reactions are grouped by the subsystem or pathway that their identifiers have in BiGG, VMH, KEGG or MetaCyc, so a group may be only a fragment of its pathway.

1. Butanoyl-CoA:orthophosphate butanoyltransferase, EC 2.3.1.19
   Phosphate + H+ + Butyryl-CoA ⇌ CoA + Butanoylphosphate  (cytosol)

2. 4-Hydroxybutanoate:NAD+ oxidoreductase, EC 1.1.1.61
   NADH + H+ + 4-Oxobutanoate → NAD + 4-Hydroxybutanoate  (cytosol)

3. acetyl-CoA: 4-hydroxybutanoate CoA transferase, EC 2.8.3.-
   Acetyl-CoA + 4-Hydroxybutanoate ⇌ Acetate + 4-Hydroxybutyryl-CoA  (cytosol)

4. 4-hydroxybutyryl-CoA dehydratase, EC 4.2.1.120
   4-Hydroxybutyryl-CoA ⇌ H2O + 3-Butenoyl-CoA  (cytosol)

5. Vinylacetyl-CoA delta3-delta2-isomerase, EC 5.3.3.3
   3-Butenoyl-CoA ⇌ Crotonyl-CoA  (cytosol)

6. rxn02527, EC 1.1.1.-
   NADH + H+ + Butanal → NAD + n-Butanol  (cytosol)

7. rxn02528, EC 1.1.1.-
   NADPH + H+ + Butanal ⇌ NADP + n-Butanol  (cytosol)